AGORA2 Streptococcus pneumoniae BS455: Cell wall biosynthesis
Organism: Streptococcus pneumoniae BS455
51 reactions and 20 genes.

1. CDP-glycerol polyglycerophosphate glycerophosphotransferase
   N-Acetyl-beta-D-mannosaminyl-1,4-N-acetyl-D- glucosaminyldiphosphoundecaprenol + 45 CDPglycerol ⇌ 45 CMP + 45 H+ + Prenol-45n teichoic acid  (cytosol)

2. D-alanine-polyphosphoribitol ligase
   45 D-alanine + 45 ATP + Prenol-45n teichoic acid → 45 AMP + 45 H2O + 45 Diphosphate + Prenol-45n teichoic acid-alanine substituted  (cytosol)
   Genes: CGSSPBS455_RS13195 and CGSSPBS455_RS13200 and CGSSPBS455_RS13190 and CGSSPBS455_RS13205

3. Teichoic acid D-alanine substituted export
   Peptidoglycan polymer (n-1 subunits) + Prenol-45n teichoic acid-alanine substituted ⇌ glycerol teichoic acid (n=45), linked, D-ala substituted + Undecaprenyl phosphate  (cytosol)

4. UDP-N-acetylglucosamine:undecaprenylphosphate N-acetylglucosamine -1-phosphate transferase, EC 2.7.8.33
   UDP-N-acetyl-alpha-D-glucosamine(2-) + Undecaprenyl phosphate → UMP + Undecaprenyl diphospho N-acetyl-glucosamine  (cytosol)

5. Minor teichoic acid synthesis (n=30)
   H2O + 30 UDP-N-acetyl-D-galactosamine(2-) + 30 UDPglucose ⇌ minor teichoic acid (acetylgalactosamine glucose phosphate, n=30) + 30 UDP + 30 UMP  (cytosol)

6. phospho-N-acetylmuramoyl-pentapeptide-transferase (gamma-glutamate), EC 2.7.8.13
   UDP-N-acetylmuramoyl-L-alanyl-gamma-D-glutamyl-L-lysyl-D-alanyl-D-alanine + Undecaprenyl phosphate → Undecaprenyl-diphospho-N-acetylmuramoyl-L-alanyl-gamma-D-glutamyl-L-lysyl-D-alanyl-D-alanine + UMP  (cytosol)
   Genes: CGSSPBS455_RS18995

7. UDP-N-acetylglucosamine-N-acetylmuramyl-(pentapeptide)pyrophosphoryl-undecaprenol N-acetylglucosamine transferase, EC 2.4.1.227
   Undecaprenyl-diphospho-N-acetylmuramoyl-L-alanyl-gamma-D-glutamyl-L-lysyl-D-alanyl-D-alanine + UDP-N-acetyl-alpha-D-glucosamine(2-) → H+ + Undecaprenyl-diphospho-N-acetylmuramoyl-(N-acetylglucosamine)-L-alanyl-gamma-D-glutamyl-L-lysyl-D-alanyl-D-alanine + UDP  (cytosol)
   Genes: CGSSPBS455_RS16745

8. glutamine synthetase (uaaGgla), EC 6.3.1.2
   ATP + Ammonium + Undecaprenyl-diphospho-N-acetylmuramoyl-(N-acetylglucosamine)-L-alanyl-gamma-D-glutamyl-L-lysyl-D-alanyl-D-alanine → ADP + H+ + phosphate + Undecaprenyl-diphospho-N-acetylmuramoyl-(N-acetylglucosamine)-L-alanyl-D-isoglutaminyl-L-lysyl-D-alanyl-D-alanine  (cytosol)
   Genes: CGSSPBS455_RS21010

9. phospho-N-acetylmuramoyl-pentapeptide-transferase (meso-2,6-diaminopimelate), EC 2.7.8.13
   Undecaprenyl phosphate + UDP-N-acetylmuramoyl-L-alanyl-D-glutamyl-meso-2,6-diaminopimeloyl-D-alanyl-D-alanine → Undecaprenyl-diphospho-N-acetylmuramoyl-L-alanyl-D-glutamyl-meso-2,6-diaminopimeloyl-D-alanyl-D-alanine + UMP  (cytosol)
   Genes: CGSSPBS455_RS18995

10. UDP-N-acetylglucosamine-N-acetylmuramyl-(pentapeptide)pyrophosphoryl-undecaprenol N-acetylglucosamine transferase, EC 2.4.1.227
   UDP-N-acetyl-alpha-D-glucosamine(2-) + Undecaprenyl-diphospho-N-acetylmuramoyl-L-alanyl-D-glutamyl-meso-2,6-diaminopimeloyl-D-alanyl-D-alanine → H+ + Undecaprenyl-diphospho-N-acetylmuramoyl-(N-acetylglucosamine)-L-ala-D-glu-meso-2,6-diaminopimeloyl-D-ala-D-ala + UDP  (cytosol)
   Genes: CGSSPBS455_RS16745

11. glutamine synthetase (uaagmda), EC 6.3.1.2
   ATP + Ammonium + Undecaprenyl-diphospho-N-acetylmuramoyl-(N-acetylglucosamine)-L-ala-D-glu-meso-2,6-diaminopimeloyl-D-ala-D-ala → ADP + H+ + phosphate + Undecaprenyl-diphospho-N-acetylmuramoyl-(N-acetylglucosamine)-L-alanyl-D-glutaminyl-meso-2,6-diaminopimeloyl-D-alanyl-D-alanine  (cytosol)
   Genes: CGSSPBS455_RS21010

12. Peptidoglycan subunit synthesis
   Peptidoglycan polymer (n-1 subunits) + H+ + Undecaprenyl-diphospho-N-acetylmuramoyl-(N-acetylglucosamine)-L-ala-D-glu-meso-2,6-diaminopimeloyl-D-ala-D-ala → Peptidoglycan polymer (n subunits) + CO2 + Undecaprenyl diphosphate  (cytosol)
   Genes: CGSSPBS455_RS19035 or CGSSPBS455_RS22980 or CGSSPBS455_RS12305

13. undecaprenyl-diphosphatase, EC 3.6.1.27
   H2O + Undecaprenyl diphosphate → H+ + phosphate + Undecaprenyl phosphate  (cytosol)
   Genes: CGSSPBS455_RS22320

14. Teichoic acid glucose substituted export
   Peptidoglycan polymer (n-1 subunits) + Prenol-45n teichoic acid-glucose substituted ⇌ glycerol teichoic acid (n=45), linked, glucose substituted + Undecaprenyl phosphate  (cytosol)

15. Teichoic acid unsubstituted export
   Peptidoglycan polymer (n-1 subunits) + Prenol-45n teichoic acid ⇌ glycerol teichoic acid (n=45), linked, unsubstituted + Undecaprenyl phosphate  (cytosol)

16. Polyglycerol-phosphate alpha-glucosyltransferase
   Prenol-45n teichoic acid + 45 UDPglucose ⇌ 45 H+ + Prenol-45n teichoic acid-glucose substituted + 45 UDP  (cytosol)

17. glucosamine-1-phosphate N-acetyltransferase, EC 2.3.1.157
   Acetyl-CoA + D-Glucosamine 1-phosphate → N-Acetyl-D-glucosamine 1-phosphate + CoA + H+  (cytosol)
   Genes: 595501.4.671_5_4.peg

18. glutamine synthetase (uaaAgld), EC 6.3.1.2
   ATP + Ammonium + Undecaprenyl-diphospho-N-acetylmuramoyl-(N-acetylglucosamine)-L-alanyl-D-glutamyl-L-lysyl-D-alanyl-D-alanine → ADP + H+ + phosphate + Undecaprenyl-diphospho-N-acetylmuramoyl-(N-acetylglucosamine)-L-alanyl-D-glutaminyl-L-lysyl-D-alanyl-D-alanine  (cytosol)
   Genes: CGSSPBS455_RS21010

19. Hexadecanoyl(palmitoyl)-glycerol-3-phosphate O-acyltransferase
   Glycerol 3-phosphate + fa6coa,Iso-C16:0 CoA Isohexadecanoyl-CoA ⇌ 1-hexadecanoyl-sn-glycerol 3-phosphate + CoA  (cytosol)
   Genes: CGSSPBS455_RS13430 and CGSSPBS455_RS13830

20. isoheptadecanoyl-UDP-glucosyltransferase (monoglucosyl)
   1,2-Diisoheptadecanoyl-sn-glycerol + UDPglucose ⇌ H+ + Monoglucosyl-1,2 diisoheptadecanoylglycerol + UDP  (cytosol)

21. isoheptadecanoyl-UDP-glucosyltransferase (diglucosyl)
   Monoglucosyl-1,2 diisoheptadecanoylglycerol + UDPglucose ⇌ Diglucosyl-1,2 diisoheptadecanoylglycerol + H+ + UDP  (cytosol)

22. isoheptadecanoyl-lipoteichoic acid synthesis (n=24), linked, unsubstituted, EC 2.7.8.12
   24 CDPglycerol + Diglucosyl-1,2 diisoheptadecanoylglycerol ⇌ 24 CMP + 24 H+ + Isoheptadecanoyllipoteichoic acid (n=24), linked, unsubstituted  (cytosol)

23. Isoheptadecanoyl-lipoteichoic acid synthesis n=24 linked glucose substituted
   Isoheptadecanoyllipoteichoic acid (n=24), linked, unsubstituted + 24 UDPglucose ⇌ 24 H+ + Isoheptadecanoyllipoteichoic acid (n=24), linked, glucose substituted + 24 UDP  (cytosol)

24. Isoheptadecanoyl-lipoteichoic acid synthesis n=24 unlinked D-alanine substituted
   24 D-alanine + 24 ATP + Isoheptadecanoyllipoteichoic acid (n=24), linked, unsubstituted → 24 AMP + 24 H2O + Isoheptadecanoyllipoteichoic acid (n=24), linked, D-alanine substituted + 24 Diphosphate  (cytosol)
   Genes: CGSSPBS455_RS13205

25. isoheptadecanoyl-lipoteichoic acid synthesis (n=24), linked, N-acetylglucosamine substituted, EC 2.7.8.-
   Isoheptadecanoyllipoteichoic acid (n=24), linked, unsubstituted + 24 UDP-N-acetyl-alpha-D-glucosamine(2-) ⇌ 24 H+ + Isoheptadecanoyllipoteichoic acid (n=24), linked, N-acetyl-D-glucosamine + 24 UDP  (cytosol)

26. phosphoglucosamine mutase, EC 5.4.2.10
   D-Glucosamine 1-phosphate ⇌ D-Glucosamine 6-phosphate  (cytosol)
   Genes: 595501.4.1587_3.peg

27. Stearoyl-glycerol-3-phosphate O-acyltransferase
   Glycerol 3-phosphate + Stearoyl-CoA (n-C18:0CoA) → 1-octadecanoyl-sn-glycerol 3-phosphate + CoA  (cytosol)
   Genes: CGSSPBS455_RS13830 and CGSSPBS455_RS13430

28. Stearoyl-UDP-glucosyltransferase monoglucosyl
   1,2-Diacyl-sn-glycerol (dioctadecanoyl, n-C18:0) + UDPglucose → H+ + Monoglucosyl-1,2 distearoylglycerol + UDP  (cytosol)

29. Stearoyl-UDP-glucosyltransferase diglucosyl
   Monoglucosyl-1,2 distearoylglycerol + UDPglucose → Diglucosyl-1,2 distearoylglycerol + H+ + UDP  (cytosol)

30. stearoyl-lipoteichoic acid synthesis (n=24), linked, unsubstituted, EC 2.7.8.12
   24 CDPglycerol + Diglucosyl-1,2 distearoylglycerol ⇌ 24 CMP + 24 H+ + Stearoyllipoteichoic acid (n=24), linked, unsubstituted  (cytosol)

31. Stearoyl-lipoteichoic acsd synthesis n=24 linked glucose substituted
   Stearoyllipoteichoic acid (n=24), linked, unsubstituted + 24 UDPglucose ⇌ 24 H+ + Stearoyllipoteichoic acid (n=24), linked, glucose substituted + 24 UDP  (cytosol)

32. Stearoyl-lipoteichoic acid synthesis n=24 unlinked D-alanine substituted
   24 D-alanine + 24 ATP + Stearoyllipoteichoic acid (n=24), linked, unsubstituted → 24 AMP + 24 H2O + 24 Diphosphate + Stearoyllipoteichoic acid (n=24), linked, D-alanine substituted  (cytosol)
   Genes: CGSSPBS455_RS13205

33. stearoyl-lipoteichoic acid synthesis (n=24), linked, N-acetylglucosamine substituted, EC 2.7.8.-
   Stearoyllipoteichoic acid (n=24), linked, unsubstituted + 24 UDP-N-acetyl-alpha-D-glucosamine(2-) ⇌ 24 H+ + Stearoyllipoteichoic acid (n=24), linked, N-acetyl-D-glucosamine + 24 UDP  (cytosol)

34. Tetradecanoyl-CoA(myristoyl)-glycerol-3-phosphate O-acyltransferase
   Glycerol 3-phosphate + Tetradecanoyl-CoA (n-C14:0CoA) ⇌ 1-tetradecanoyl-sn-glycerol 3-phosphate + CoA  (cytosol)
   Genes: CGSSPBS455_RS13430 and CGSSPBS455_RS13830

35. anteisoheptadecanoyl-lipoteichoic acid synthesis (n=24), linked, unsubstituted, EC 2.7.8.12
   24 CDPglycerol + Diglucosyl-1,2 dianteisoheptadecanoylglycerol ⇌ Anteisoheptadecanoyllipoteichoic acid (n=24), linked, unsubstituted + 24 CMP + 24 H+  (cytosol)

36. Anteisoheptadecanoyl-lipoteichoic acid synthesis n=24 linked glucose substituted
   Anteisoheptadecanoyllipoteichoic acid (n=24), linked, unsubstituted + 24 UDPglucose ⇌ Anteisoheptadecanoyllipoteichoic acid (n=24), linked, glucose substituted + 24 H+ + 24 UDP  (cytosol)

37. Anteisoheptadecanoyl-lipoteichoic acid synthesis n=24 unlinked D-alanine substituted
   Anteisoheptadecanoyllipoteichoic acid (n=24), linked, unsubstituted + 24 D-alanine + 24 ATP → Anteisoheptadecanoyllipoteichoic acid (n=24), linked, D-alanine substituted + 24 AMP + 24 H2O + 24 Diphosphate  (cytosol)
   Genes: CGSSPBS455_RS13205

38. anteisoheptadecanoyl-lipoteichoic acid synthesis (n=24), linked, N-acetylglucosamine substituted, EC 2.7.8.-
   Anteisoheptadecanoyllipoteichoic acid (n=24), linked, unsubstituted + 24 UDP-N-acetyl-alpha-D-glucosamine(2-) ⇌ Anteisoheptadecanoyllipoteichoic acid (n=24), linked, N-acetyl-D-glucosamine + 24 H+ + 24 UDP  (cytosol)

39. Myristoyl-lipoteichoic acid synthesis n=24 unlinked D-alanine substituted
   24 D-alanine + 24 ATP + Myristoyllipoteichoic acid (n=24), linked, unsubstituted → 24 AMP + 24 H2O + Myristoyllipoteichoic acid (n=24), linked, D-alanine substituted + 24 Diphosphate  (cytosol)
   Genes: CGSSPBS455_RS13205

40. Palmitoyl-lipoteichoic acid synthesis n=24 unlinked D-alanine substituted
   24 D-alanine + 24 ATP + Palmitoyllipoteichoic acid (n=24), linked, unsubstituted → 24 AMP + 24 H2O + Palmitoyllipoteichoic acid (n=24), linked, D-alanine substituted + 24 Diphosphate  (cytosol)
   Genes: CGSSPBS455_RS13205

41. Anteisopentadecanoyl-lipoteichoic acid synthesis n=24 unlinked D-alanine substituted
   Anteisopentadecanoyllipoteichoic acid (n=24), linked, unsubstituted + 24 D-alanine + 24 ATP → Anteisopentadecanoyllipoteichoic acid (n=24), linked, D-alanine substituted + 24 AMP + 24 H2O + 24 Diphosphate  (cytosol)
   Genes: CGSSPBS455_RS13205

42. Isotetradecanoyl-lipoteichoic acid synthesis n=24 unlinked D-alanine substituted
   24 D-alanine + 24 ATP + Isotetradecanoyllipoteichoic acid (n=24), linked, unsubstituted → 24 AMP + 24 H2O + Isotetradecanoyllipoteichoic acid (n=24), linked, D-alanine substituted + 24 Diphosphate  (cytosol)
   Genes: CGSSPBS455_RS13205

43. Isopentadecanoyl-lipoteichoic acid synthesis n=24 unlinked D-alanine substituted
   24 D-alanine + 24 ATP + Isopentadecanoyllipoteichoic acid (n=24), linked, unsubstituted → 24 AMP + 24 H2O + Isopentadecanoyllipoteichoic acid (n=24), linked, D-alanine substituted + 24 Diphosphate  (cytosol)
   Genes: CGSSPBS455_RS13205

44. Isohexadecanoyl-lipoteichoic acid synthesis n=24 unlinked D-alanine substituted
   24 D-alanine + 24 ATP + Isohexadecanoyllipoteichoic acid (n=24), linked, unsubstituted → 24 AMP + 24 H2O + Isohexadecanoyllipoteichoic acid (n=24), linked, D-alanine substituted + 24 Diphosphate  (cytosol)
   Genes: CGSSPBS455_RS13205

45. UDP-N-acetylenolpyruvoylglucosamine reductase, EC 1.1.1.158
   H+ + NADPH + UDP-N-acetyl-3-O-(1-carboxyvinyl)-D-glucosamine → NADP+ + UDP-N-acetylmuramate  (cytosol)
   Genes: CGSSPBS455_RS15825

46. UDP-N-acetylmuramoyl-L-alanine synthetase, EC 6.3.2.8
   L-alanine + ATP + UDP-N-acetylmuramate → ADP + H+ + phosphate + UDP-N-acetylmuramoyl-L-alanine  (cytosol)
   Genes: CGSSPBS455_RS19440

47. UDP-N-acetylmuramoyl-L-alanyl-D-glutamate synthetase, EC 6.3.2.9
   ATP + D-Glutamate + UDP-N-acetylmuramoyl-L-alanine → ADP + H+ + phosphate + UDP-N-acetylmuramoyl-L-alanyl-D-glutamate  (cytosol)
   Genes: CGSSPBS455_RS16750

48. UDP-N-acetylmuramoyl-L-alanyl-D-glutamyl-meso-2,6-diaminopimelate synthetase, EC 6.3.2.13
   meso-2,6-Diaminoheptanedioate + ATP + UDP-N-acetylmuramoyl-L-alanyl-D-glutamate → ADP + H+ + phosphate + UDP-N-acetylmuramoyl-L-alanyl-D-gamma-glutamyl-meso-2,6-diaminopimelate  (cytosol)

49. UDP-N-acetylmuramoyl-L-alanyl-D-glutamyl-meso-2,6-diaminopimeloyl-D-alanyl-D-alanine synthetase, EC 6.3.2.15
   D-Alanyl-D-alanine + ATP + UDP-N-acetylmuramoyl-L-alanyl-D-gamma-glutamyl-meso-2,6-diaminopimelate → ADP + H+ + phosphate + UDP-N-acetylmuramoyl-L-alanyl-D-glutamyl-meso-2,6-diaminopimeloyl-D-alanyl-D-alanine  (cytosol)

50. Undecaprenyl diphosphate synthase, EC 2.5.1.31
   Farnesyl diphosphate + 8 Isopentenyl diphosphate → 8 Diphosphate + Undecaprenyl diphosphate  (cytosol)
   Genes: CGSSPBS455_RS18160

51. URFGTT, EC 2.1.1.-
   2-Octaprenyl-6-methoxy-1,4-benzoquinone + S-Adenosyl-L-methionine → 2-Octaprenyl-3-methyl-6-methoxy-1,4-benzoquinone + S-Adenosyl-L-homocysteine + H+  (cytosol)
   Genes: 595501.4.1605_13.peg